A KEGG organism pathway
Organism: Kocuria rosea (Prokaryotes > Bacteria > Actinomycetota > Kocuria) (part 2 of 7)
The steps and any description are KEGG's general ones. This genome's genes are matched to them by orthology.

Reaction sequence 15
4. Adenosine <=> Inosine. Adenosine + H2O <=> Inosine + Ammonia (R01560, EC 3.5.4.4). Catalysed by adenosine deaminase: EQG70_13240; purine-nucleoside/S-methyl-5'-thioadenosine phosphorylase / adenosine deaminase: EQG70_11210.
5. Inosine <=> Hypoxanthine. Inosine + Orthophosphate <=> Hypoxanthine + alpha-D-Ribose 1-phosphate (R01863, EC 2.4.2.1). Catalysed by purine-nucleoside phosphorylase: EQG70_12335; purine-nucleoside/S-methyl-5'-thioadenosine phosphorylase / adenosine deaminase: EQG70_11210.
6. Hypoxanthine <=> Xanthine. Hypoxanthine + NAD+ + H2O <=> Xanthine + NADH + H+ (R01768, EC 1.17.1.4). Catalysed by xanthine dehydrogenase small subunit: EQG70_15740; xanthine dehydrogenase large subunit: xdhB (EQG70_15745).
7. Xanthine <=> Urate. Xanthine + NAD+ + H2O <=> Urate + NADH + H+ (R02103, EC 1.17.1.4). Catalysed by xanthine dehydrogenase small subunit: EQG70_15740; xanthine dehydrogenase large subunit: xdhB.

Reaction sequence 16 (genes listed for only part of it)
1. Oxaloacetate + Propanoyl-CoA <=> 2-Methylcitrate. Reaction R00931. No gene is listed for this step.
2. 2-Methylcitrate <=> 2-Methyl-trans-aconitate. Reaction R11263. No gene is listed for this step.
3. 2-Methyl-trans-aconitate <=> (Z)-But-2-ene-1,2,3-tricarboxylate. Reaction R11264. No gene is listed for this step.
* Alternative to steps 2-3: 2-Methylcitrate <=> (Z)-But-2-ene-1,2,3-tricarboxylate. 2-Methylcitrate <=> (Z)-But-2-ene-1,2,3-tricarboxylate + H2O (R04424, EC 4.2.1.79). Catalysed by 2-methylcitrate dehydratase: EQG70_11450.
4. (Z)-But-2-ene-1,2,3-tricarboxylate <=> (2S,3R)-3-Hydroxybutane-1,2,3-tricarboxylate. Reaction R04425. No gene is listed for this step.
5. (2S,3R)-3-Hydroxybutane-1,2,3-tricarboxylate <=> Succinate. (2S,3R)-3-Hydroxybutane-1,2,3-tricarboxylate <=> Pyruvate + Succinate (R00409, EC 4.1.3.30). Catalysed by isocitrate/methylisocitrate lyase: aceA; methylisocitrate lyase: prpB (EQG70_11455).
6. Succinate <=> Fumarate. Reaction R02164 (EQG70_13300, EQG70_03575, EQG70_08825, EQG70_13305, EQG70_03580, sdhC, EQG70_13295), as in step 8 of reaction sequence 1.
7. Fumarate <=> (S)-Malate. Reaction R01082 (EQG70_13020), as in step 9 of reaction sequence 1.
8. (S)-Malate <=> Oxaloacetate. Reaction R00342 (EQG70_11050), as in step 10 of reaction sequence 1. Alternatively: Reaction R00361 (EQG70_07310), as in step 10 of reaction sequence 1.

Reaction sequence 17
1. L-Glutamate <=> N-Acetyl-L-glutamate. Acetyl-CoA + L-Glutamate <=> CoA + N-Acetyl-L-glutamate (R00259, EC 2.3.1.1). Catalysed by amino-acid N-acetyltransferase: EQG70_14285; glutamate N-acetyltransferase / amino-acid N-acetyltransferase: argJ (EQG70_11620).
2. N-Acetyl-L-glutamate <=> N-Acetyl-L-glutamate 5-phosphate. ATP + N-Acetyl-L-glutamate <=> ADP + N-Acetyl-L-glutamate 5-phosphate (R02649, EC 2.7.2.8). Catalysed by acetylglutamate kinase: argB (EQG70_11615).
3. N-Acetyl-L-glutamate 5-phosphate <=> N-Acetyl-L-glutamate 5-semialdehyde. N-Acetyl-L-glutamate 5-semialdehyde + Orthophosphate + NADP+ <=> N-Acetyl-L-glutamate 5-phosphate + NADPH + H+ (R03443, EC 1.2.1.38). Catalysed by N-acetyl-gamma-glutamyl-phosphate reductase: EQG70_11625.
4. N-Acetyl-L-glutamate 5-semialdehyde <=> N-Acetylornithine. N-Acetylornithine + 2-Oxoglutarate <=> N-Acetyl-L-glutamate 5-semialdehyde + L-Glutamate (R02283, EC 2.6.1.11). Catalysed by acetylornithine/N-succinyldiaminopimelate aminotransferase: EQG70_11610.
5. N-Acetylornithine <=> L-Ornithine. N-Acetylornithine + L-Glutamate <=> L-Ornithine + N-Acetyl-L-glutamate (R02282, EC 2.3.1.35). Catalysed by glutamate N-acetyltransferase / amino-acid N-acetyltransferase: argJ.

Reaction sequence 18
1. IMP <=> Xanthosine 5'-phosphate. IMP + NAD+ + H2O <=> Xanthosine 5'-phosphate + NADH + H+ (R01130, EC 1.1.1.205). Catalysed by IMP dehydrogenase: guaB (EQG70_06140), EQG70_06145.
2. Xanthosine 5'-phosphate <=> GMP. ATP + Xanthosine 5'-phosphate + Ammonia <=> AMP + Diphosphate + GMP (R01230, EC 6.3.5.2). Catalysed by GMP synthase (glutamine-hydrolysing): EQG70_06160, EQG70_14685. Alternatively: ATP + Xanthosine 5'-phosphate + L-Glutamine + H2O <=> AMP + Diphosphate + GMP + L-Glutamate (R01231, EC 6.3.5.2). Catalysed by GMP synthase (glutamine-hydrolysing): EQG70_06160, EQG70_14685.
3. GMP <=> GDP. ATP + GMP <=> ADP + GDP (R00332, EC 2.7.4.8). Catalysed by guanylate kinase: EQG70_09440.
4. GDP <=> GTP. ATP + GDP <=> ADP + GTP (R00330, EC 2.7.4.6). Catalysed by nucleoside-diphosphate kinase: EQG70_07995.

Reaction sequence 19
1. UMP <=> UDP. ATP + UMP <=> ADP + UDP (R00158, EC 2.7.4.22). Catalysed by uridylate kinase: EQG70_11965.
2. UDP <=> UTP. ATP + UDP <=> ADP + UTP (R00156, EC 2.7.4.6). Catalysed by nucleoside-diphosphate kinase: EQG70_07995.
3. UTP <=> CTP. ATP + UTP + Ammonia <=> ADP + Orthophosphate + CTP (R00571, EC 6.3.4.2). Catalysed by CTP synthase: EQG70_11480. Alternatively: ATP + UTP + L-Glutamine + H2O <=> ADP + Orthophosphate + CTP + L-Glutamate (R00573, EC 6.3.4.2). Catalysed by CTP synthase: EQG70_11480.
4. CTP <=> CDP. ATP + CDP <=> ADP + CTP (R00570, EC 2.7.4.6). Catalysed by nucleoside-diphosphate kinase: EQG70_07995.

Reaction sequence 20
1. L-Aspartate <=> Iminoaspartate. L-Aspartate + Oxygen <=> Iminoaspartate + Hydrogen peroxide (R00481, EC 1.4.3.16). Catalysed by L-aspartate oxidase: EQG70_00385.
2. Iminoaspartate <=> Quinolinate. Quinolinate + 2 H2O + Orthophosphate <=> Iminoaspartate + Glycerone phosphate (R04292, EC 2.5.1.72). Catalysed by quinolinate synthase: nadA (EQG70_00390).
3. Quinolinate <=> Nicotinate D-ribonucleotide. Nicotinate D-ribonucleotide + Diphosphate + CO2 <=> Quinolinate + 5-Phospho-alpha-D-ribose 1-diphosphate (R03348, EC 2.4.2.19). Catalysed by nicotinate-nucleotide pyrophosphorylase (carboxylating): EQG70_00380.
4. Nicotinate D-ribonucleotide <=> Deamino-NAD+. ATP + Nicotinate D-ribonucleotide <=> Diphosphate + Deamino-NAD+ (R03005, EC 2.7.7.18). Catalysed by nicotinate-nucleotide adenylyltransferase: EQG70_08060.
5. Deamino-NAD+ <=> NAD+. ATP + Deamino-NAD+ + Ammonia <=> AMP + Diphosphate + NAD+ (R00189, EC 6.3.1.5). Catalysed by NAD+ synthase: EQG70_03120.

Reaction sequence 21
1. Pantothenate <=> D-4'-Phosphopantothenate. ATP + Pantothenate <=> ADP + D-4'-Phosphopantothenate (R03018, EC 2.7.1.33). Catalysed by type I pantothenate kinase: EQG70_05985.
2. D-4'-Phosphopantothenate <=> (R)-4'-Phosphopantothenoyl-L-cysteine. CTP + D-4'-Phosphopantothenate + L-Cysteine <=> CMP + Diphosphate + (R)-4'-Phosphopantothenoyl-L-cysteine (R04231, EC 6.3.2.5). Catalysed by phosphopantothenoylcysteine decarboxylase / phosphopantothenate---cysteine ligase: coaBC (EQG70_09450).
3. (R)-4'-Phosphopantothenoyl-L-cysteine <=> Pantetheine 4'-phosphate. (R)-4'-Phosphopantothenoyl-L-cysteine <=> Pantetheine 4'-phosphate + CO2 (R03269, EC 4.1.1.36). Catalysed by phosphopantothenoylcysteine decarboxylase / phosphopantothenate---cysteine ligase: coaBC.
4. Pantetheine 4'-phosphate <=> Dephospho-CoA. ATP + Pantetheine 4'-phosphate <=> Diphosphate + Dephospho-CoA (R03035, EC 2.7.7.3). Catalysed by pantetheine-phosphate adenylyltransferase: EQG70_07580.
5. Dephospho-CoA <=> CoA. ATP + Dephospho-CoA <=> ADP + CoA (R00130, EC 2.7.1.24). Catalysed by dephospho-CoA kinase: EQG70_10700.

Reaction sequence 22
1. IMP <=> N6-(1,2-Dicarboxyethyl)-AMP. GTP + IMP + L-Aspartate <=> GDP + Orthophosphate + N6-(1,2-Dicarboxyethyl)-AMP (R01135, EC 6.3.4.4). Catalysed by adenylosuccinate synthase: EQG70_03320.
2. N6-(1,2-Dicarboxyethyl)-AMP <=> AMP. N6-(1,2-Dicarboxyethyl)-AMP <=> Fumarate + AMP (R01083, EC 4.3.2.2). Catalysed by adenylosuccinate lyase: EQG70_04260.
3. AMP <=> ADP. ATP + AMP <=> 2 ADP (R00127, EC 2.7.4.3). Catalysed by adenylate kinase: EQG70_05910.
4. ADP <=> ATP. ATP + NDP <=> ADP + Nucleoside triphosphate (R00331, EC 2.7.4.6). Catalysed by nucleoside-diphosphate kinase: EQG70_07995.

Reaction sequence 23
1. Tetrahydrofolate <=> 5,10-Methylenetetrahydrofolate. 5,10-Methylenetetrahydrofolate + Glycine + H2O <=> Tetrahydrofolate + L-Serine (R00945, EC 2.1.2.1). Catalysed by glycine hydroxymethyltransferase: EQG70_13340, EQG70_16530.
2. 5,10-Methylenetetrahydrofolate <=> 5,10-Methenyltetrahydrofolate. 5,10-Methylenetetrahydrofolate + NADP+ <=> 5,10-Methenyltetrahydrofolate + NADPH (R01220, EC 1.5.1.5). Catalysed by methylenetetrahydrofolate dehydrogenase (NADP+) / methenyltetrahydrofolate cyclohydrolase: EQG70_13335.
3. 5,10-Methenyltetrahydrofolate <=> 10-Formyltetrahydrofolate. 5,10-Methenyltetrahydrofolate + H2O <=> 10-Formyltetrahydrofolate + H+ (R01655, EC 3.5.4.9). Catalysed by methylenetetrahydrofolate dehydrogenase (NADP+) / methenyltetrahydrofolate cyclohydrolase: EQG70_13335; methenyltetrahydrofolate cyclohydrolase: EQG70_04200.
4. 10-Formyltetrahydrofolate <=> Tetrahydrofolate. Tetrahydrofolate + Formate + ATP <=> ADP + Orthophosphate + 10-Formyltetrahydrofolate (R00943, EC 6.3.4.3). Catalysed by formate--tetrahydrofolate ligase: EQG70_10540.

Reaction sequence 24
1. Choline <=> Betaine aldehyde. Choline + Oxygen <=> Betaine aldehyde + Hydrogen peroxide (R01022, EC 1.1.3.17). Catalysed by choline oxidase: EQG70_13465.
2. Betaine aldehyde <=> Betaine. Betaine aldehyde + NAD+ + H2O <=> Betaine + NADH + 2 H+ (R02565, EC 1.2.1.8). Catalysed by betaine-aldehyde dehydrogenase: EQG70_02595, EQG70_10145, EQG70_13460. Alternatively: Betaine aldehyde + NADP+ + H2O <=> Betaine + NADPH + 2 H+ (R02566, EC 1.2.1.8). Catalysed by betaine-aldehyde dehydrogenase: EQG70_02595, EQG70_10145, EQG70_13460. Alternatively: Betaine aldehyde + Oxygen + H2O <=> Betaine + Hydrogen peroxide (R08211, EC 1.1.3.17). Catalysed by choline oxidase: EQG70_13465.

Reaction sequence 25
1. Glycine + Lipoylprotein <=> [Protein]-S8-aminomethyldihydrolipoyllysine + CO2 (R03425, EC 1.4.4.2). Catalysed by glycine cleavage system P protein (glycine dehydrogenase): gcvP (EQG70_00260), gcvP (EQG70_05710).
2. [Protein]-S8-aminomethyldihydrolipoyllysine + Tetrahydrofolate <=> Dihydrolipoylprotein + 5,10-Methylenetetrahydrofolate + Ammonia (R04125, EC 2.1.2.10). Catalysed by glycine cleavage system T protein (aminomethyltransferase): gcvT (EQG70_00255).
3. Dihydrolipoylprotein <=> Lipoylprotein. Dihydrolipoylprotein + NAD+ <=> Lipoylprotein + NADH + H+ (R03815, EC 1.8.1.4). Catalysed by dihydrolipoyl dehydrogenase: lpdA.
4. From the substrate of step 2: Glycine + Tetrahydrofolate <=> Ammonia + 5,10-Methylenetetrahydrofolate. Glycine + Tetrahydrofolate + NAD+ <=> 5,10-Methylenetetrahydrofolate + Ammonia + CO2 + NADH + H+ (R01221, EC 1.4.1.27). Catalysed by glycine cleavage system P protein (glycine dehydrogenase): gcvP; dihydrolipoyl dehydrogenase: lpdA; glycine cleavage system T protein (aminomethyltransferase): gcvT; glycine cleavage system H protein: gcvH (EQG70_00250), gcvH (EQG70_11370).

Reaction sequence 26
1. D-Galactose <=> alpha-D-Galactose (R10619, EC 5.1.3.3). Catalysed by aldose 1-epimerase: EQG70_16810.
2. alpha-D-Galactose <=> alpha-D-Galactose 1-phosphate. ATP + alpha-D-Galactose <=> ADP + alpha-D-Galactose 1-phosphate (R01092, EC 2.7.1.6). Catalysed by galactokinase: galK (EQG70_05125).
3. alpha-D-Galactose 1-phosphate + UDP-glucose <=> UDP-alpha-D-galactose + D-Glucose 1-phosphate. UDP-glucose + alpha-D-Galactose 1-phosphate <=> D-Glucose 1-phosphate + UDP-alpha-D-galactose (R00955, EC 2.7.7.12). Catalysed by UDPglucose--hexose-1-phosphate uridylyltransferase: galT (EQG70_05120).
4. UDP-alpha-D-galactose <=> UDP-glucose. UDP-glucose <=> UDP-alpha-D-galactose (R00291, EC 5.1.3.2). Catalysed by UDP-glucose 4-epimerase: galE (EQG70_06410), EQG70_15610.

Reaction sequence 27
1. 3-Methyl-2-oxobutanoic acid + Acetyl-CoA <=> alpha-Isopropylmalate. alpha-Isopropylmalate + CoA <=> Acetyl-CoA + 3-Methyl-2-oxobutanoic acid + H2O (R01213, EC 2.3.3.13). Catalysed by 2-isopropylmalate synthase: leuA (EQG70_09590).
2. alpha-Isopropylmalate => (2R,3S)-3-Isopropylmalate. alpha-Isopropylmalate <=> 2-Isopropylmaleate + H2O (R03968, EC 4.2.1.33). Catalysed by 3-isopropylmalate/(R)-2-methylmalate dehydratase large subunit: leuC (EQG70_07485); 3-isopropylmalate/(R)-2-methylmalate dehydratase small subunit: leuD (EQG70_07490). Then: (2R,3S)-3-Isopropylmalate <=> 2-Isopropylmaleate + H2O (R04001, EC 4.2.1.33). Catalysed by 3-isopropylmalate/(R)-2-methylmalate dehydratase large subunit: leuC; 3-isopropylmalate/(R)-2-methylmalate dehydratase small subunit: leuD.
3. (2R,3S)-3-Isopropylmalate <=> 4-Methyl-2-oxopentanoate. (2R,3S)-3-Isopropylmalate + NAD+ <=> (2S)-2-Isopropyl-3-oxosuccinate + NADH + H+ (R04426, EC 1.1.1.85). Catalysed by 3-isopropylmalate dehydrogenase: EQG70_07370. Then: 4-Methyl-2-oxopentanoate + CO2 <=> (2S)-2-Isopropyl-3-oxosuccinate (R01652). Non-enzymatic.

Reaction sequence 28
1. Octanoyl-[acp] <=> [Lipoyl-carrier protein E2]-N6-octanoyl-L-lysine. Octanoyl-[acp] + Lipoyl-carrier protein E2 <=> [Lipoyl-carrier protein E2]-N6-octanoyl-L-lysine + Acyl-carrier protein (R12427, EC 2.3.1.181). Catalysed by lipoyl(octanoyl) transferase: lipB (EQG70_11110).
2. [Lipoyl-carrier protein E2]-N6-octanoyl-L-lysine <=> Enzyme N6-(dihydrolipoyl)lysine. [Lipoyl-carrier protein E2]-N6-octanoyl-L-lysine + [Fe-S] cluster scaffold protein carrying a [4Fe-4S]2+ cluster + 2 S-Adenosyl-L-methionine + 2 Reduced [2Fe-2S] ferredoxin + 8 H+ <=> Enzyme N6-(dihydrolipoyl)lysine + [Fe-S] cluster scaffold protein + 2 Hydrogen sulfide + 4 Fe2+ + 2 L-Methionine + 2 5'-Deoxyadenosine + 2 Oxidized [2Fe-2S] ferredoxin (R12423, EC 2.8.1.8). Catalysed by lipoyl synthase: lipA (EQG70_11115).
3. From the substrate of step 1: Octanoyl-[acp] <=> [Glycine cleavage system H]-N6-octanoyl-L-lysine. Octanoyl-[acp] + Glycine cleavage system H <=> [Glycine cleavage system H]-N6-octanoyl-L-lysine + Acyl-carrier protein (R12428, EC 2.3.1.181). Catalysed by lipoyl(octanoyl) transferase: lipB.
4. [Glycine cleavage system H]-N6-octanoyl-L-lysine <=> Dihydrolipoylprotein. [Glycine cleavage system H]-N6-octanoyl-L-lysine + [Fe-S] cluster scaffold protein carrying a [4Fe-4S]2+ cluster + 2 S-Adenosyl-L-methionine + 2 Reduced [2Fe-2S] ferredoxin + 8 H+ <=> Dihydrolipoylprotein + [Fe-S] cluster scaffold protein + 2 Hydrogen sulfide + 4 Fe2+ + 2 L-Methionine + 2 5'-Deoxyadenosine + 2 Oxidized [2Fe-2S] ferredoxin (R12424, EC 2.8.1.8). Catalysed by lipoyl synthase: lipA.

Reaction sequence 29
1. GMP <=> Guanosine. GMP + H2O <=> Guanosine + Orthophosphate (R01227, EC 3.1.3.5). Catalysed by 5'-nucleotidase: EQG70_14090, EQG70_14095; 5'-nucleotidase: EQG70_09020.
2. Guanosine <=> Guanine. Guanosine + Orthophosphate <=> Guanine + alpha-D-Ribose 1-phosphate (R02147, EC 2.4.2.1). Catalysed by purine-nucleoside phosphorylase: EQG70_12335; purine-nucleoside/S-methyl-5'-thioadenosine phosphorylase / adenosine deaminase: EQG70_11210.
3. Guanine <=> Xanthine. Guanine + H2O <=> Xanthine + Ammonia (R01676, EC 3.5.4.3). Catalysed by guanine deaminase: EQG70_03840, EQG70_15735.
4. Xanthine <=> Urate. Reaction R02103 (EQG70_15740, xdhB), as in step 7 of reaction sequence 15.

Reaction sequence 30
1. 5-(2-Hydroxyethyl)-4-methylthiazole <=> 4-Methyl-5-(2-phosphooxyethyl)thiazole. ATP + 5-(2-Hydroxyethyl)-4-methylthiazole <=> ADP + 4-Methyl-5-(2-phosphooxyethyl)thiazole (R04448, EC 2.7.1.50). Catalysed by hydroxyethylthiazole kinase: EQG70_08015.
2. New starting compound: 4-Amino-5-hydroxymethyl-2-methylpyrimidine <=> 4-Amino-2-methyl-5-(phosphooxymethyl)pyrimidine. ATP + 4-Amino-5-hydroxymethyl-2-methylpyrimidine <=> ADP + 4-Amino-2-methyl-5-(phosphooxymethyl)pyrimidine (R03471, EC 2.7.1.49). Catalysed by hydroxymethylpyrimidine/phosphomethylpyrimidine kinase: EQG70_08025.
3. 4-Amino-2-methyl-5-(phosphooxymethyl)pyrimidine <=> 4-Amino-5-hydroxymethyl-2-methylpyrimidine diphosphate. ATP + 4-Amino-2-methyl-5-(phosphooxymethyl)pyrimidine <=> ADP + 4-Amino-5-hydroxymethyl-2-methylpyrimidine diphosphate (R04509, EC 2.7.4.7). Catalysed by hydroxymethylpyrimidine/phosphomethylpyrimidine kinase: EQG70_08025.
4. 4-Amino-5-hydroxymethyl-2-methylpyrimidine diphosphate + 4-Methyl-5-(2-phosphooxyethyl)thiazole <=> Thiamin monophosphate. 4-Amino-5-hydroxymethyl-2-methylpyrimidine diphosphate + 4-Methyl-5-(2-phosphooxyethyl)thiazole <=> Diphosphate + Thiamin monophosphate (R03223, EC 2.5.1.3). Catalysed by thiamine-phosphate pyrophosphorylase: EQG70_01140, thiE (EQG70_08020).

Reaction sequence 31
1. 3-Phospho-D-glycerate <=> 3-Phosphonooxypyruvate. 3-Phospho-D-glycerate + NAD+ <=> 3-Phosphonooxypyruvate + NADH + H+ (R01513, EC 1.1.1.95). Catalysed by D-3-phosphoglycerate dehydrogenase / 2-oxoglutarate reductase: EQG70_14990.
2. 3-Phosphonooxypyruvate <=> O-Phospho-L-serine. O-Phospho-L-serine + 2-Oxoglutarate <=> 3-Phosphonooxypyruvate + L-Glutamate (R04173, EC 2.6.1.52). Catalysed by phosphoserine aminotransferase: EQG70_13660.
3. O-Phospho-L-serine <=> L-Serine. O-Phospho-L-serine + H2O <=> L-Serine + Orthophosphate (R00582, EC 3.1.3.3). Catalysed by phosphoserine phosphatase: serB (EQG70_10225).

Reaction sequence 32
1. Dimethylallyl diphosphate + Isopentenyl diphosphate <=> Geranyl diphosphate. Dimethylallyl diphosphate + Isopentenyl diphosphate <=> Diphosphate + Geranyl diphosphate (R01658, EC 2.5.1.1). Catalysed by geranylgeranyl diphosphate synthase, type I: EQG70_11290, EQG70_15390.
2. Geranyl diphosphate + Isopentenyl diphosphate <=> trans,trans-Farnesyl diphosphate. Geranyl diphosphate + Isopentenyl diphosphate <=> Diphosphate + trans,trans-Farnesyl diphosphate (R02003, EC 2.5.1.10). Catalysed by geranylgeranyl diphosphate synthase, type I: EQG70_11290, EQG70_15390.
3. trans,trans-Farnesyl diphosphate + Isopentenyl diphosphate <=> Geranylgeranyl diphosphate. trans,trans-Farnesyl diphosphate + Isopentenyl diphosphate <=> Diphosphate + Geranylgeranyl diphosphate (R02061, EC 2.5.1.29). Catalysed by geranylgeranyl diphosphate synthase, type I: EQG70_11290, EQG70_15390.

Reaction sequence 33
1. L-Glutamate <=> L-Glutamyl 5-phosphate. ATP + L-Glutamate <=> ADP + L-Glutamyl 5-phosphate (R00239, EC 2.7.2.11). Catalysed by glutamate 5-kinase: EQG70_08045.
2. L-Glutamyl 5-phosphate <=> L-Glutamate 5-semialdehyde. L-Glutamate 5-semialdehyde + Orthophosphate + NADP+ <=> L-Glutamyl 5-phosphate + NADPH + H+ (R03313, EC 1.2.1.41). Catalysed by glutamate-5-semialdehyde dehydrogenase: EQG70_08050.
3. L-Glutamate 5-semialdehyde <=> (S)-1-Pyrroline-5-carboxylate. L-Glutamate 5-semialdehyde <=> (S)-1-Pyrroline-5-carboxylate + H2O (R03314). Non-enzymatic.
4. (S)-1-Pyrroline-5-carboxylate <=> L-Proline. L-Proline + NADP+ <=> (S)-1-Pyrroline-5-carboxylate + NADPH + H+ (R01251, EC 1.5.1.2). Catalysed by pyrroline-5-carboxylate reductase: EQG70_05170.

Reaction sequence 34
1. alpha-D-Glucose <=> alpha-D-Glucose 6-phosphate. Reaction R02189 (EQG70_01095, EQG70_04700, EQG70_11160), as in step 1 of reaction sequence 5.
2. alpha-D-Glucose 6-phosphate <=> D-Glucose 1-phosphate. D-Glucose 1-phosphate <=> alpha-D-Glucose 6-phosphate (R00959, EC 5.4.2.2). Catalysed by phosphoglucomutase: EQG70_14500.
3. D-Glucose 1-phosphate <=> UDP-glucose. UTP + D-Glucose 1-phosphate <=> Diphosphate + UDP-glucose (R00289, EC 2.7.7.9). Catalysed by UTP--glucose-1-phosphate uridylyltransferase: galU (EQG70_06190).

Reaction sequence 35
1. Nitrate <=> Nitrite. Nitrite + Acceptor + H2O <=> Nitrate + Reduced acceptor (R00798, EC 1.7.99.-). Catalysed by assimilatory nitrate reductase electron transfer subunit: EQG70_12380; nitrate reductase / nitrite oxidoreductase, alpha subunit: EQG70_02000, EQG70_14825; nitrate reductase / nitrite oxidoreductase, beta subunit: narH (EQG70_01995), narH (EQG70_14820); assimilatory nitrate reductase catalytic subunit: EQG70_12385; nitrate reductase gamma subunit: narI (EQG70_01985), narI (EQG70_14810). Alternatively: Nitrate + Hydroquinone <=> Nitrite + Quinone + H2O (R09497, EC 1.7.5.1). Catalysed by nitrate reductase / nitrite oxidoreductase, alpha subunit: EQG70_02000, EQG70_14825; nitrate reductase / nitrite oxidoreductase, beta subunit: narH; nitrate reductase gamma subunit: narI.
2. Nitrite <=> Ammonia. Ammonia + 3 NAD+ + 2 H2O <=> Nitrite + 3 NADH + 3 H+ (R00787, EC 1.7.1.15). Catalysed by nitrite reductase (NADH) large subunit: EQG70_12360; nitrite reductase (NADH) small subunit: nirD (EQG70_12355).

Reaction sequence 36
1. Carbamoyl phosphate + L-Ornithine <=> L-Citrulline. Carbamoyl phosphate + L-Ornithine <=> Orthophosphate + L-Citrulline (R01398, EC 2.1.3.3). Catalysed by ornithine carbamoyltransferase: argF (EQG70_11605).
2. L-Citrulline + L-Aspartate <=> N-(L-Arginino)succinate. ATP + L-Citrulline + L-Aspartate <=> AMP + Diphosphate + N-(L-Arginino)succinate (R01954, EC 6.3.4.5). Catalysed by argininosuccinate synthase: EQG70_11580.
3. N-(L-Arginino)succinate <=> L-Arginine + Fumarate. N-(L-Arginino)succinate <=> Fumarate + L-Arginine (R01086, EC 4.3.2.1). Catalysed by argininosuccinate lyase: argH (EQG70_11575).

Reaction sequence 37
1. D-Fructose 6-phosphate <=> D-Mannose 6-phosphate. D-Mannose 6-phosphate <=> D-Fructose 6-phosphate (R00772, EC 5.3.1.8). Catalysed by mannose-6-phosphate isomerase: manA (EQG70_03965).
2. D-Mannose 6-phosphate <=> D-Mannose 1-phosphate (R01818, EC 5.4.2.8). Catalysed by phosphomannomutase: EQG70_03960, EQG70_12340.
3. D-Mannose 1-phosphate <=> GDP-mannose. GTP + D-Mannose 1-phosphate <=> Diphosphate + GDP-mannose (R00885, EC 2.7.7.13). Catalysed by mannose-1-phosphate guanylyltransferase: EQG70_13285.

Reaction sequence 38
1. L-Serine <=> O-Acetyl-L-serine. L-Serine + Acetyl-CoA <=> O-Acetyl-L-serine + CoA (R00586, EC 2.3.1.30). Catalysed by serine O-acetyltransferase: EQG70_01835, EQG70_02190, cysE (EQG70_07820).
2. O-Acetyl-L-serine + Hydrogen sulfide <=> L-Cysteine. O-Acetyl-L-serine + Hydrogen sulfide <=> L-Cysteine + Acetate (R00897, EC 2.5.1.47). Catalysed by cysteine synthase: cysK (EQG70_01660), cysK (EQG70_07825), cysK (EQG70_08630).

Reaction sequence 39
1. Acetyl-CoA <=> Acetyl phosphate. Acetyl-CoA + Orthophosphate <=> CoA + Acetyl phosphate (R00230, EC 2.3.1.8). Catalysed by phosphate acetyltransferase: EQG70_02900.
2. Acetyl phosphate <=> Acetate. ATP + Acetate <=> ADP + Acetyl phosphate (R00315, EC 2.7.2.1). Catalysed by acetate kinase: EQG70_02895.

Reaction sequence 40
1. Starch <=> D-Glucose 1-phosphate. Starch + Orthophosphate <=> Amylose + D-Glucose 1-phosphate (R02111, EC 2.4.1.1). Catalysed by glycogen phosphorylase: EQG70_13945; 4-alpha-glucanotransferase: malQ (EQG70_04405); glycogen debranching enzyme: glgX (EQG70_13950).
2. D-Glucose 1-phosphate <=> D-Glucose 6-phosphate (R08639, EC 5.4.2.2). Catalysed by phosphoglucomutase: EQG70_14500.

Reaction sequence 41
1. L-Proline <=> (S)-1-Pyrroline-5-carboxylate. L-Proline + Quinone <=> (S)-1-Pyrroline-5-carboxylate + Hydroquinone (R01253, EC 1.5.5.2). Catalysed by RHH-type transcriptional regulator, proline utilization regulon repressor / proline dehydrogenase / delta 1-pyrroline-5-carboxylate dehydrogenase: EQG70_02795, EQG70_03835.
2. (S)-1-Pyrroline-5-carboxylate <=> L-Glutamate 5-semialdehyde. L-Glutamate 5-semialdehyde <=> (S)-1-Pyrroline-5-carboxylate + H2O (R03314). Non-enzymatic.
3. L-Glutamate 5-semialdehyde <=> L-Glutamate. L-Glutamate 5-semialdehyde + NADP+ + H2O <=> L-Glutamate + NADPH + H+ (R13148, EC 1.2.1.88). Catalysed by RHH-type transcriptional regulator, proline utilization regulon repressor / proline dehydrogenase / delta 1-pyrroline-5-carboxylate dehydrogenase: EQG70_02795, EQG70_03835.

Reaction sequence 42
1. GDP-mannose <=> GDP-4-dehydro-6-deoxy-D-mannose. GDP-mannose <=> GDP-4-dehydro-6-deoxy-D-mannose + H2O (R00888, EC 4.2.1.47). Catalysed by GDPmannose 4,6-dehydratase: gmd (EQG70_12555), gmd (EQG70_12695).
2. GDP-4-dehydro-6-deoxy-D-mannose <=> GDP-L-fucose. GDP-L-fucose + NADP+ <=> GDP-4-dehydro-6-deoxy-D-mannose + NADPH + H+ (R05692, EC 1.1.1.271). Catalysed by GDP-L-fucose synthase: EQG70_12560, EQG70_12700.

Reaction sequence 43 (genes listed for only part of it)
1. GTP <=> Formamidopyrimidine nucleoside triphosphate. GTP + H2O <=> Formamidopyrimidine nucleoside triphosphate (R00428, EC 3.5.4.16). Catalysed by GTP cyclohydrolase IA: folE (EQG70_14350).
2. Formamidopyrimidine nucleoside triphosphate <=> 2,5-Diaminopyrimidine nucleoside triphosphate. Formamidopyrimidine nucleoside triphosphate + H2O <=> 2,5-Diaminopyrimidine nucleoside triphosphate + Formate (R05046, EC 3.5.4.16). Catalysed by GTP cyclohydrolase IA: folE.
3. 2,5-Diaminopyrimidine nucleoside triphosphate <=> 2,5-Diamino-6-(5'-triphosphoryl-3',4'-trihydroxy-2'-oxopentyl)-amino-4-oxopyrimidine (R05048, EC 3.5.4.16). Catalysed by GTP cyclohydrolase IA: folE.
4. 2,5-Diamino-6-(5'-triphosphoryl-3',4'-trihydroxy-2'-oxopentyl)-amino-4-oxopyrimidine <=> 7,8-Dihydroneopterin 3'-triphosphate. 7,8-Dihydroneopterin 3'-triphosphate + H2O <=> 2,5-Diamino-6-(5'-triphosphoryl-3',4'-trihydroxy-2'-oxopentyl)-amino-4-oxopyrimidine (R04639, EC 3.5.4.16). Catalysed by GTP cyclohydrolase IA: folE.
5. 7,8-Dihydroneopterin 3'-triphosphate <=> Dihydroneopterin phosphate. Reaction R04638. No gene is listed for this step.
6. Dihydroneopterin phosphate <=> 7,8-Dihydroneopterin. Reaction R04621. No gene is listed for this step.
7. 7,8-Dihydroneopterin <=> 6-(Hydroxymethyl)-7,8-dihydropterin. 7,8-Dihydroneopterin <=> Glycolaldehyde + 6-(Hydroxymethyl)-7,8-dihydropterin (R03504, EC 4.1.2.25). Catalysed by 7,8-dihydroneopterin aldolase/epimerase/oxygenase: folB (EQG70_14340).
8. 6-(Hydroxymethyl)-7,8-dihydropterin <=> 6-Hydroxymethyl-7,8-dihydropterin diphosphate. ATP + 6-(Hydroxymethyl)-7,8-dihydropterin <=> AMP + 6-Hydroxymethyl-7,8-dihydropterin diphosphate (R03503, EC 2.7.6.3). Catalysed by 2-amino-4-hydroxy-6-hydroxymethyldihydropteridine diphosphokinase: folK (EQG70_14335).
9. From the product of step 7: 6-(Hydroxymethyl)-7,8-dihydropterin <=> Dihydropteroate. 6-(Hydroxymethyl)-7,8-dihydropterin + 4-Aminobenzoate <=> Dihydropteroate + H2O (R03066, EC 2.5.1.15). Catalysed by dihydropteroate synthase: folP (EQG70_14345).
10. From the product of step 8: 6-Hydroxymethyl-7,8-dihydropterin diphosphate <=> Dihydropteroate. 6-Hydroxymethyl-7,8-dihydropterin diphosphate + 4-Aminobenzoate <=> Diphosphate + Dihydropteroate (R03067, EC 2.5.1.15). Catalysed by dihydropteroate synthase: folP.
11. Dihydropteroate <=> Dihydrofolate. ATP + Dihydropteroate + L-Glutamate <=> ADP + Orthophosphate + Dihydrofolate (R02237, EC 6.3.2.12, 6.3.2.17). Catalysed by dihydrofolate synthase / folylpolyglutamate synthase: EQG70_07985.
12. Dihydrofolate <=> Tetrahydrofolate. Tetrahydrofolate + NAD+ <=> Dihydrofolate + NADH + H+ (R00936, EC 1.5.1.3). Catalysed by dihydrofolate reductase: EQG70_05605. Alternatively: Tetrahydrofolate + NADP+ <=> Dihydrofolate + NADPH + H+ (R00939, EC 1.5.1.3). Catalysed by dihydrofolate reductase: EQG70_05605.

Reaction sequence 44 (genes listed for only part of it)
1. L-Glutamate <=> L-Glutamyl-tRNA(Glu). tRNA(Glu) + L-Glutamate + ATP <=> L-Glutamyl-tRNA(Glu) + Diphosphate + AMP (R05578, EC 6.1.1.17). Catalysed by glutamyl-tRNA synthetase: EQG70_05335, EQG70_07385.
2. L-Glutamyl-tRNA(Glu) <=> (S)-4-Amino-5-oxopentanoate. L-Glutamyl-tRNA(Glu) + NADPH + H+ <=> (S)-4-Amino-5-oxopentanoate + tRNA(Glu) + NADP+ (R04109, EC 1.2.1.70). Catalysed by glutamyl-tRNA reductase: EQG70_06530.
3. (S)-4-Amino-5-oxopentanoate <=> 5-Aminolevulinate. 5-Aminolevulinate <=> (S)-4-Amino-5-oxopentanoate (R02272, EC 5.4.3.8). Catalysed by glutamate-1-semialdehyde 2,1-aminomutase: hemL (EQG70_06565).
4. 5-Aminolevulinate <=> Porphobilinogen. 2 5-Aminolevulinate <=> Porphobilinogen + 2 H2O (R00036, EC 4.2.1.24). Catalysed by porphobilinogen synthase: hemB (EQG70_06560).
5. Porphobilinogen <=> Hydroxymethylbilane. 4 Porphobilinogen + H2O <=> Hydroxymethylbilane + 4 Ammonia (R00084, EC 2.5.1.61). Catalysed by hydroxymethylbilane synthase: EQG70_06555.
6. Hydroxymethylbilane <=> Uroporphyrinogen III. Hydroxymethylbilane <=> Uroporphyrinogen III + H2O (R03165, EC 4.2.1.75). Catalysed by uroporphyrinogen-III synthase: EQG70_12370, EQG70_12425.
7. Uroporphyrinogen III <=> Coproporphyrinogen III. Uroporphyrinogen III <=> Coproporphyrinogen III + 4 CO2 (R03197, EC 4.1.1.37). Catalysed by uroporphyrinogen decarboxylase: hemE (EQG70_06535).
8. Coproporphyrinogen III <=> Protoporphyrinogen IX. Reaction R03220 or R06895. No gene is listed for this step.
9. Protoporphyrinogen IX <=> Protoporphyrin. Protoporphyrinogen IX + 3 Oxygen <=> Protoporphyrin + 3 Hydrogen peroxide (R03222, EC 1.3.3.4). Catalysed by protoporphyrinogen/coproporphyrinogen III oxidase: EQG70_02115, hemG (EQG70_06540). Alternatively: Protoporphyrinogen IX + 3 Quinone <=> Protoporphyrin + 3 Hydroquinone (R09489, EC 1.3.5.3). Catalysed by menaquinone-dependent protoporphyrinogen oxidase: EQG70_09935.
10. Protoporphyrin <=> Heme. Protoporphyrin + Fe2+ <=> Heme + 2 H+ (R00310, EC 4.98.1.1). Catalysed by protoporphyrin/coproporphyrin ferrochelatase: EQG70_06550.

Reaction sequence 45 (genes listed for only part of it)
1. Acetyl-CoA <=> Pyruvate. Reaction R01196 or R10866. No gene is listed for this step.
2. Pyruvate <=> Phosphoenolpyruvate. ATP + Pyruvate + H2O <=> AMP + Phosphoenolpyruvate + Orthophosphate (R00199, EC 2.7.9.2). Catalysed by pyruvate, water dikinase: EQG70_14560.
3. Phosphoenolpyruvate <=> Oxaloacetate. Orthophosphate + Oxaloacetate <=> H2O + Phosphoenolpyruvate + CO2 (R00345, EC 4.1.1.31). Catalysed by phosphoenolpyruvate carboxylase: EQG70_02840.
* Alternative to steps 2-3: Pyruvate <=> Oxaloacetate. ATP + Pyruvate + HCO3- <=> ADP + Orthophosphate + Oxaloacetate (R00344, EC 6.4.1.1). Catalysed by pyruvate carboxylase: EQG70_11340.
4. Oxaloacetate <=> (S)-Malate. Reaction R00342 (EQG70_11050), as in step 10 of reaction sequence 1.
5. (S)-Malate <=> Fumarate. Reaction R01082 (EQG70_13020), as in step 9 of reaction sequence 1.
6. Fumarate <=> Succinate. Reaction R02164 (EQG70_13300, EQG70_03575, EQG70_08825, EQG70_13305, EQG70_03580, sdhC, EQG70_13295), as in step 8 of reaction sequence 1.
7. Succinate <=> Succinyl-CoA. Reaction R00405 (sucD, EQG70_13600), as in step 7 of reaction sequence 1.
8. Succinyl-CoA <=> 2-Oxoglutarate. Reaction R01197. No gene is listed for this step.
9. 2-Oxoglutarate <=> Isocitrate. Reaction R00267 (EQG70_13385), as in step 3 of reaction sequence 1.
10. Isocitrate <=> cis-Aconitate. Reaction R01900 (EQG70_08795, EQG70_10960), as in step 2 of reaction sequence 1.
11. cis-Aconitate <=> Citrate. Reaction R01325 (EQG70_08795, EQG70_10960), as in step 2 of reaction sequence 1.
12. Citrate <=> (3S)-Citryl-CoA. Reaction R01322. No gene is listed for this step.
13. (3S)-Citryl-CoA <=> Oxaloacetate + Acetyl-CoA. Reaction R00354. No gene is listed for this step.

Reaction sequence 46
1. GTP <=> 2,5-Diamino-6-(5-phospho-D-ribosylamino)pyrimidin-4(3H)-one. GTP + 4 H2O <=> Formate + 2,5-Diamino-6-(5-phospho-D-ribosylamino)pyrimidin-4(3H)-one + 2 Orthophosphate (R00425, EC 3.5.4.25). Catalysed by GTP cyclohydrolase II: EQG70_10840.

This pathway is Metabolic pathways - Kocuria rosea.
KEGG pathway krs01100
